One subsystem of iCN718 strain model 470.1288, a genome-scale metabolic model of Acinetobacter baumannii strain 470.1288: 1 reaction.

Boundary reactions, cytosol, enters the system: Acyl carrier protein.

Subsystem: Intracellular source/sink